Glycerophospholipid metabolism in Gardnerella vaginalis
Subsystem of 2702.96 (emmamglass/Gardnerella_Pangenome), a genome-scale metabolic model of Gardnerella vaginalis. It holds 8 reactions and 11 genes.
The model file names no subsystems; reactions are grouped by the subsystem or pathway that their identifiers have in BiGG, VMH, KEGG or MetaCyc, so a group may be only a fragment of its pathway.
Gene identifiers with a prefix, such as nio:NITINOP_1934, appear to be sequence matches in KEGG and can belong to other species.

1. 2-Acyl-sn-glycero-3-phosphoethanolamine O-acyltransferase (rxn06803_c), EC 2.3.1.40
   L-1-Lysophosphatidylethanolamine + Acyl-[acyl-carrier protein] ⇌ Phosphatidylethanolamine + ACP  (cytosol)
   Genes: nio:NITINOP_1934

2. Phsophatidyl-L-serine carboxy-lyase (rxn06090_c), EC 4.1.1.65
   ps_BS + H+ ⇌ CO2 + Phosphatidylethanolamine  (cytosol)
   Genes: tth:TT_C0815

3. cardiolipin synthase (rxn07267_c), EC 2.7.8.-
   2 Phosphatidylglycerol ⇌ Glycerol + Cardiolipin  (cytosol)
   Genes: csep:CP523_07045 or rix:RO1_27020 or caba:SBC2_45820

4. Cdp-Diacylglycerol:Phosphatidylglycerol 3-Phosphatidyltransferase (rxn06081_c), EC 2.7.8.-
   CDP-diacylglycerol + Phosphatidylglycerol ⇌ Cardiolipin + CMP + H+  (cytosol)
   Genes: sij:SCIP_0709 or frp:AX769_01730

5. CTP:phosphatidate cytidyltransferase (rxn06043_c), EC 2.7.7.41
   CTP + 1,2-diacyl-sn-glycerol 3-phosphate ⇌ PPi + CDP-diacylglycerol  (cytosol)
   Genes: pdo:PSDT_0781

6. CDPdiacylglycerol:sn-glycerol-3-phosphate 3-phosphatidyltransferase (rxn06045_c), EC 2.7.8.5
   Glycerol-3-phosphate + CDP-diacylglycerol ⇌ CMP + Phosphatidylglycerophosphate + H+  (cytosol)
   Genes: sij:SCIP_0777 or sij:SCIP_0670

7. 1.1.1.8-RXN (rxn37873_c), EC 1.1.1.94
   NAD + Glycerol-3-phosphate ⇌ NADH + H+ + Glycerone-phosphate  (cytosol)
   Genes: bang:BBAG_0165

8. Glycerol-3-Phosphate Dehydrogenase (Nad(P)+)-(Nadp) (rxn31786_c), EC 1.1.1.94
   NADP + Glycerol-3-phosphate ⇌ NADPH + H+ + Glycerone-phosphate  (cytosol)
   Genes: bang:BBAG_0165

Genes: nio:NITINOP_1934, csep:CP523_07045, rix:RO1_27020, caba:SBC2_45820, sij:SCIP_0777, sij:SCIP_0670, tth:TT_C0815, sij:SCIP_0709, frp:AX769_01730, pdo:PSDT_0781, bang:BBAG_0165